OptFlux repository model recon2: N-glycan degradation
Organism: an organism that the file does not name
2 reactions.

- de-Fuc form of PA6 (w/o peptide linkage) + water => de-Fuc, reducing GlcNAc removed form of PA6 (w/o peptide linkage) + N-acetyl-D-glucosamine in the lysosome. endo-beta-N-acetylglucosaminidase, lysosomal, no gene assigned.
- n2m2nmasn (w/o peptide linkage) + water => reducing GlcNAc removed form of n2m2nmasn (w/o peptide) + N-acetyl-D-glucosamine in the lysosome. endo-beta-N-acetylglucosaminidase, lysosomal, no gene assigned.